fatty acid beta-oxidation II (peroxisome) in Odoribacter splanchnicus
Subsystem of 28118.6 (emmamglass/Bacterial_Pathogens_GENRE_Database), a genome-scale metabolic model of Odoribacter splanchnicus. It holds 3 reactions and 5 genes.
The model file names no subsystems; reactions are grouped by the subsystem or pathway that their identifiers have in BiGG, VMH, KEGG or MetaCyc, so a group may be only a fragment of its pathway.
Identifiers like fnu:FN1424 are KEGG genes, often of other species, which seem to stand in for this genome's matching genes.

1. Acyl-Coa Oxidase (rxn35693_c), EC 1.3.3.6
   Hexanoyl-CoA + O2 → (2E)-Hexenoyl-CoA + H2O2  (cytosol)
   Genes: fnu:FN1424 or osp:Odosp_2054 or ctc:CTC_01387 or lbj:LBJ_1648 or osp:Odosp_3179

2. Acyl-Coa Oxidase (rxn35692_c), EC 1.3.3.6
   Myristoyl-CoA + O2 → (2E)-Tetradecenoyl-CoA + H2O2  (cytosol)
   Genes: lbj:LBJ_1648

3. Acyl-Coa Oxidase (rxn35691_c), EC 1.3.3.6
   O2 + Palmitoyl-CoA → (2E)-Hexadecenoyl-CoA + H2O2  (cytosol)
   Genes: lbj:LBJ_1648